KBase model GCF_000023925.1: Nitrogen metabolism
Organism: Kytococcus sedentarius DSM 20547
3 reactions and 2 genes.
The model file names no subsystems; reactions are grouped by the subsystem or pathway that their identifiers have in BiGG, VMH, KEGG or MetaCyc, so a group may be only a fragment of its pathway.

- H+ + H2CO3 ⇌ H2O + CO2 in the cytosol. carbonate hydro-lyase (carbon-dioxide-forming) (EC 4.2.1.1), encoded by KSED_RS10040.
- NADH + 2 O2 + 2 NO ⇌ NAD + H+ + 2 Nitrate in the cytosol. nitric oxide, NAD(P)H2:oxygen oxidoreductase (EC 1.14.12.17), encoded by KSED_RS00335.
- NADPH + 2 O2 + 2 NO ⇌ NADP + H+ + 2 Nitrate in the cytosol. nitric oxide, NADPH2:oxygen oxidoreductase (EC 1.14.12.17), encoded by KSED_RS00335.